A KEGG organism pathway
Organism: Campylobacter fetus subsp. venerealis 97/608 (Prokaryotes > Bacteria > Campylobacterota > Campylobacter)
The steps and any description are KEGG's general ones. This genome's genes are matched to them by orthology.

[Interactions and regulation (reference wiring, genes placed by orthology)]
* Orthophosphate is linked to the complex of pstB + pstA + pstC + pstS (relation type not given).
* Lipopolysaccharide is linked to the complex of CFV97608_0538 [wzt] + CFV97608_0539 [wzm] (relation type not given).
* L-Aspartate/L-Glutamate/L-Glutamine is linked to the complex of CFV97608_1216 [peb1A] + CFV97608_1214 [peb1B]/CFV97608_1215 [peb1B] + CFV97608_1217 [peb1C] (relation type not given).
* Fe3+ is linked to the complex of CFV97608_0017 [afuC] + CFV97608_0118 [afuB] + CFV97608_0117 [afuA] (relation type not given).
* Molybdate is linked to the complex of modC + modB + modA (relation type not given).
* L-Cystine is linked to CFV97608_0845 [tcyC] (relation type not given).
* L-Arginine/L-Lysine/L-Histidine is linked to the complex of CFV97608_1384 [artP]/CFV97608_1385 [artP] + CFV97608_1382 [artQ] + CFV97608_1383 [artR] (relation type not given).
* Lipopolysaccharide is linked to the complex of CFV97608_0917 [lptB] + CFV97608_0274 [lptG] + CFV97608_0812 [lptF] (relation type not given).
* L-Valine/L-Leucine/L-Isoleucine is linked to the complex of livF + livG + livM + livH + livK (relation type not given).
* D-Methionine is linked to the complex of CFV97608_1025 [metN] + CFV97608_1026 [metI] + CFV97608_1028 [metQ] (relation type not given).
* Phospholipid is linked to the complex of iamA + iamB + CFV97608_0365 [mlaC] + iamC (relation type not given).
* Zinc cation is linked to the complex of znuC + znuB + CFV97608_1857 [znuA] (relation type not given).
* Fe2+/Manganese is linked to the complex of CFV97608_0788 [sitB] + CFV97608_0790 [sitD] + CFV97608_0789 [sitC] + CFV97608_0787 [sitA] (relation type not given).
* Cobalt ion is linked to the complex of cbiQ + cbiM + cbiO (relation type not given).
* Nickel is linked to the complex of cbiQ + cbiM + cbiO + cbiK (relation type not given).

[Genes]
* modA (CFV97608_0362): molybdenum ABC transporter, periplasmic molybdate-binding protein [K02020]
* modB (CFV97608_0359): molybdenum ABC transporter, permease protein [K02018]
* modC (CFV97608_0360): molybdenum ABC transporter, ATP-binding protein [K02017; EC 7.3.2.5]
* CFV97608_0117: putative ABC-type iron(III) transporter, periplasmic iron-binding protein [K02012]
* CFV97608_0118: putative ABC-type iron(III) transporter, permease protein [K02011]
* CFV97608_0017: ABC transporter, ATP-binding protein [K02010; EC 7.2.2.7]
* CFV97608_0365: transporter, toluene tolerance family [K07323]
* iamC (CFV97608_0531): ABC transporter, periplasmic substrate-binding protein [K02067]
* iamB (CFV97608_0529): ABC transporter, permease protein [K02066]
* iamA (CFV97608_0530): ABC transporter, ATP-binding protein [K02065]
* pstS (CFV97608_0183): phosphate ABC transporter, periplasmic phosphate-binding protein [K02040]
* pstC (CFV97608_0184): phosphate ABC transporter, permease protein [K02037]
* pstA (CFV97608_0185): phosphate ABC transporter, permease protein [K02038]
* pstB (CFV97608_0186): phosphate ABC transporter, ATP-binding protein [K02036; EC 7.3.2.1]
* CFV97608_1216: amino acid ABC transporter, periplasmic amino acid-binding protein PEB1 [K10039]
* CFV97608_1214: amino acid ABC transporter, permease protein PEB1 [K10040]
* CFV97608_1215: amino acid ABC transporter, permease protein PEB1 [K10040]
* CFV97608_1217: amino acid ABC transporter, ATP-binding protein [K10041; EC 7.4.2.1]
* CFV97608_0845: amino acid ABC transporter, ATP-binding protein [K10010; EC 7.4.2.1]
* CFV97608_1384: amino acid ABC transporter, periplasmic substrate-binding protein [K23059]
* CFV97608_1385: amino acid ABC transporter, periplasmic substrate-binding protein [K23059]
* CFV97608_1382: amino acid ABC transporter, permease protein [K17077]
* CFV97608_1383: amino acid ABC transporter, ATP-binding protein [K23060; EC 7.4.2.1]
* livK (CFV97608_0400): high-affinity branched-chain amino acid transporter, periplasmic Leu/Ile/Val-binding protein [K01999]
* livH (CFV97608_0401): high-affinity branched-chain amino acid transporter, permease protein [K01997]
* livM (CFV97608_0402): high-affinity branched-chain amino acid transporter, permease protein [K01998]
* livG (CFV97608_0403): high-affinity branched-chain amino acid transporter, ATP-binding protein [K01995]
* livF (CFV97608_0404): high-affinity branched-chain amino acid transporter, ATP-binding protein [K01996]
* CFV97608_1028: lipoprotein, NlpA family [K02073]
* CFV97608_1026: ABC transporter, permease protein [K02072]
* CFV97608_1025: ABC transporter, ATP-binding protein [K02071]
* CFV97608_1857: cation ABC transporter, periplasmic-binding protein [K09815]
* znuB (CFV97608_1854): zinc ABC transporter, integral membrane protein [K09816]
* znuC (CFV97608_1855): zinc ABC transporter, ATP-binding protein [K09817; EC 7.2.2.20]
* CFV97608_0787: putative Mn2+/Fe2+ ABC transporter, periplasmic substrate-binding protein [K11604]
* CFV97608_0789: putative Mn2+/Fe2+ ABC transporter, permease protein [K11605]
* CFV97608_0790: putative Mn2+/Fe2+ ABC transporter, permease protein [K11606]
* CFV97608_0788: putative Mn2+/Fe2+ ABC transporter, ATP-binding protein [K11607]
* cbiM (CFV97608_0174): putative ABC-type Co/Ni periplasmic permease CbiKLMQO, membrane protein CbiM [K02007]
* cbiQ (CFV97608_0176): putative ABC-type Co/Ni periplasmic permease CbiKLMQO, membrane protein CbiQ [K02008]
* cbiO (CFV97608_0177): putative ABC-type Co/Ni periplasmic permease CbiKLMQO, ATP-binding protein CbiO [K02006]
* cbiK (CFV97608_0173): putative ABC-type Co/Ni periplasmic permease CbiKLMQO, periplasmic binding protein CbiK [K10094]
* cbiL (CFV97608_0175): putative ABC-type Co/Ni periplasmic permease CbiKLMQO, membrane protein CbiL [K16915]
* CFV97608_0539: ABC transporter, permease protein [K09690]
* CFV97608_0538: ABC transporter, ATP-binding protein [K09691; EC 7.5.2.14]
* CFV97608_0812: YjgP/YjgQ family permease, possible lipopolysaccharide transport protein [K07091]
* CFV97608_0274: YjgP/YjgQ family permease, possible lipopolysaccharide transport protein [K11720]
* CFV97608_0917: putative lipopolysaccharide ABC transporter, ATP-binding protein LptB [K06861; EC 7.5.2.5]
* ftsX (CFV97608_1268): cell division protein FtsX [K09811]
* ftsE (CFV97608_1269): cell division ATP-binding protein FtsE [K09812]
* msbA (CFV97608_0851): lipid A export ATP-binding/permease protein [K11085; EC 7.5.2.6]
* sapD (CFV97608_0511): S-layer protein SapD, type I secretion ATP-binding protein [K12536]
* macB (CFV97608_0823): macrolide-specific efflux protein, ATP-binding/permease protein MacB [K05685; EC 7.6.2.-]
* CFV97608_1923: multidrug ABC transporter, membrane component/ATP-binding component [K06159]

Name of this pathway: ABC transporters - Campylobacter fetus subsp. venerealis 97/608
KEGG pathway cfx02010
Class: Environmental Information Processing > Membrane transport
